Lactobacillus johnsonii strain UMNLJ113 (Tjmoutinho/Lactobacillus): Valine, leucine and isoleucine degradation
Organism: Lactobacillus johnsonii
4 reactions and 1 gene.
The model file names no subsystems; reactions are grouped by the subsystem or pathway that their identifiers have in BiGG, VMH, KEGG or MetaCyc, so a group may be only a fragment of its pathway.

- Acetyl-CoA + Propionyl-CoA <=> CoA + 2-Methylacetoacetyl-CoA in the cytosol. acetyl-CoA:propanoyl-CoA 2-C-acetyltransferase (EC 2.3.1.16, 2.3.1.9), encoded by 33959_._348_._peg_._276.
- 2-Oxoglutarate + L-Leucine => L-Glutamate + 4MOP in the cytosol. L-Leucine:2-oxoglutarate aminotransferase (EC 2.6.1.42, 2.6.1.6, 2.6.1.67), no gene assigned.
- 2-Oxoglutarate + L-Isoleucine => L-Glutamate + 3MOP in the cytosol. L-Isoleucine:2-oxoglutarate aminotransferase (EC 2.6.1.42), no gene assigned.
- H2O + NAD + L-Leucine => NADH + NH3 + H+ + 4MOP in the cytosol. L-leucine:NAD+ oxidoreductase(deaminating) (EC 1.4.1.9), no gene assigned.